YK0001 (franciscozorrilla/melanie_screen_GEMs): Fatty acid activation
Organism: an organism or community that the file does not name
3 reactions and 1 gene.
The model file names no subsystems; reactions are grouped by the subsystem or pathway that their identifiers have in BiGG, VMH, KEGG or MetaCyc, so a group may be only a fragment of its pathway.

1. Fatty acid  CoA ligase  hexadecanoate, EC 6.2.1.3
   ATP + CoA + Hexadecanoate (n-C16:0) → AMP + Palmitoyl-CoA (n-C16:0CoA) + Diphosphate  (cytosol)
   Genes: NZ_CP059048_1_1804

2. Fatty acid  CoA ligase  hexadecenoate
   ATP + CoA + Hexadecenoate (n-C16:1) → AMP + Hexadecenoyl-CoA (n-C16:1CoA) + Diphosphate  (cytosol)
   Genes: NZ_CP059048_1_1804

3. Fatty acid  CoA ligase  octadecenoate
   ATP + CoA + Octadecenoate (n-C18:1) → AMP + Octadecenoyl-CoA (n-C18:1CoA) + Diphosphate  (cytosol)
   Genes: NZ_CP059048_1_1804